Pentose phosphate pathway in Syntrophus gentianae DSM 8423
Subsystem of EMBL GEMs Syntrophus gentianae DSM 8423, a genome-scale metabolic model of Syntrophus gentianae DSM 8423. It holds 5 reactions and 4 genes.
The model file names no subsystems; reactions are grouped by the subsystem or pathway that their identifiers have in BiGG, VMH, KEGG or MetaCyc, so a group may be only a fragment of its pathway.

reaction | equation | compartment | EC | gene rule | PMID
Ribose-5-phosphate isomerase | Alpha-D-Ribose 5-phosphate ⇌ D-Ribulose 5-phosphate | cytosol | 5.3.1.6 | WP_093884383.1 | -
Ribulose 5-phosphate 3-epimerase | D-Ribulose 5-phosphate ⇌ D-Xylulose 5-phosphate | cytosol | 5.1.3.1 | WP_093881846.1 | -
Transketolase | Alpha-D-Ribose 5-phosphate + D-Xylulose 5-phosphate ⇌ Glyceraldehyde 3-phosphate + Sedoheptulose 7-phosphate | cytosol | 2.2.1.1 | WP_093882053.1 | -
Transaldolase | Glyceraldehyde 3-phosphate + Sedoheptulose 7-phosphate ⇌ D-Erythrose 4-phosphate + D-Fructose 6-phosphate | cytosol | 2.2.1.2 | WP_093882624.1 | -
Transketolase | D-Erythrose 4-phosphate + D-Xylulose 5-phosphate ⇌ D-Fructose 6-phosphate + Glyceraldehyde 3-phosphate | cytosol | 2.2.1.1 | WP_093882053.1 | -